Biosynthesis of 12-, 14- and 16-membered macrolides in Bacillus mycoides VDM022
Subsystem of AGORA2 Bacillus mycoides VDM022, a genome-scale metabolic model of Bacillus mycoides VDM022, version 2.01. It holds 3 reactions and 2 genes.

reaction | equation | compartment | EC | gene rule | PMID
S-Adenosyl-L-methionine: Avermectin B2b aglycone methyltransferase | Avermectin B2b aglycone + S-Adenosyl-L-methionine <-> S-Adenosyl-L-homocysteine + Avermectin A2b aglycone + proton | cytosol | - | WP_002186420.1 or IKM_RS20710 | -
S-Adenosyl-L-methionine: Avermectin B1a aglycone methyltransferase | Avermectin B1a aglycone + S-Adenosyl-L-methionine <-> S-Adenosyl-L-homocysteine + Avermectin A1a aglycone + proton | cytosol | - | WP_002186420.1 or IKM_RS20710 | -
S-Adenosyl-L-methionine:  Avermectin B1b aglycone methyltransferase | Avermectin B1b aglycone + S-Adenosyl-L-methionine <-> S-Adenosyl-L-homocysteine + Avermectin A1b aglycone + proton | cytosol | - | IKM_RS20710 or WP_002186420.1 | -